One subsystem of AGORA 1.03 Lactobacillus coryniformis subsp. coryniformis CECT 5711, a genome-scale metabolic model of Lactobacillus coryniformis subsp. coryniformis CECT 5711: 17 reactions and 5 genes.

- 4-hydroxybenzoate + all-trans-Octaprenyl diphosphate -> 3-Octaprenyl-4-hydroxybenzoate + Diphosphate in the cytosol. Hydroxybenzoate octaprenyltransferase (EC 2.5.1.39), encoded by unknown gene.
- 3-Octaprenyl-4-hydroxybenzoate + H+ -> 2-Octaprenylphenol + CO2 in the cytosol. Octaprenyl-hydroxybenzoate decarboxylase (EC 4.1.1.98), encoded by unknown gene.
- 2-Octaprenylphenol + 2 ATP + 3 H2O + NAD+ -> 2-Octaprenyl-6-hydroxyphenol + 2 ADP + 3 H+ + NADH + 2 phosphate in the cytosol. 2-Octaprenylphenol hydroxylase (anaerobic), no gene assigned.
- 2-Octaprenyl-6-hydroxyphenol + S-Adenosyl-L-methionine -> 2-Octaprenyl-6-methoxyphenol + S-Adenosyl-L-homocysteine + H+ in the cytosol. 2-octaprenyl-6-hydroxyphenol methylase (EC 2.1.1.222), encoded by unknown gene.
- 2-Octaprenyl-6-methoxyphenol + 2 ATP + 3 H2O + NAD+ -> 2-Octaprenyl-6-methoxy-1,4-benzoquinol + 2 ADP + 3 H+ + NADH + 2 phosphate in the cytosol. 2-octaprenyl-6-methoxyphenol hydroxylase (anaerobic), no gene assigned.
- 2-Octaprenyl-6-methoxy-1,4-benzoquinol + S-Adenosyl-L-methionine -> 2-Octaprenyl-3-methyl-6-methoxy- 1,4-benzoquinol + S-Adenosyl-L-homocysteine + H+ in the cytosol. 2-Octaprenyl-6-methoxy-benzoquinol methylase (EC 2.1.1.201), no gene assigned.
- 2-Octaprenyl-3-methyl-6-methoxy- 1,4-benzoquinol + 2 ATP + 3 H2O + NAD+ -> 2-Octaprenyl-3-methyl-5-hydroxy-6-methoxy-1,4-benzoquinol + 2 ADP + 3 H+ + NADH + 2 phosphate in the cytosol. 2-Octaprenyl-3-methyl-6-methoxy-1,4-benzoquinol hydroxylase (anaerobic), no gene assigned.
- 2-Octaprenyl-3-methyl-5-hydroxy-6-methoxy-1,4-benzoquinol + S-Adenosyl-L-methionine -> S-Adenosyl-L-homocysteine + H+ + Ubiquinol-8 in the cytosol. 3-Dimethylubiquinonol 3-methyltransferase (EC 2.1.1.64), no gene assigned.
- S-Adenosyl-L-homocysteine + H+ + Menaquinone 7 -> 2-Demethylmenaquinone 7 + S-Adenosyl-L-methionine in the cytosol. S-adenosylmethione:2-demthylmenaquinone methyltransferase (menaquinone 7), reversed, encoded by unknown gene.
- 2-Demethylmenaquinone 7 + CO2 + NADH + Diphosphate -> 1,4-Dihydroxy-2-naphthoate + all-trans-Heptaprenyl diphosphate + NAD+ in the cytosol. 1,4-dihydroxy-2-naphthoate polyprenyltransferase, encoded by unknown gene.
- 1,4-Dihydroxy-2-naphthoate + H+ + all-trans-Octaprenyl diphosphate -> 2-Demethylmenaquinol 8 + CO2 + Diphosphate in the cytosol. 1,4-dihydroxy-2-naphthoate octaprenyltransferase (EC 2.5.1.74), encoded by unknown gene.
- 2-Demethylmenaquinone 8 + S-Adenosyl-L-methionine <-> S-Adenosyl-L-homocysteine + H+ + Menaquinone 8 in the cytosol. S-adenosylmethione:2-demthylmenaquinone methyltransferase (menaquinone 8), encoded by unknown gene.
- 2-Oxoglutarate + H+ + Isochorismate -> 2-Succinyl-5-enolpyruvyl-6-hydroxy-3-cyclohexene-1-carboxylate + CO2 in the cytosol. 2-succinyl-5-enolpyruvyl-6-hydroxy-3-cyclohexene-1-carboxylic-acid synthase, encoded by g.25201.CDS.476.
- 2-Succinyl-5-enolpyruvyl-6-hydroxy-3-cyclohexene-1-carboxylate -> 2-Succinyl-6-hydroxy-2,4-cyclohexadiene-1-carboxylate + pyruvate in the cytosol. 2-succinyl-6-hydroxy-2,4-cyclohexadiene-1-carboxylate synthase (EC 4.2.99.20), encoded by g.25201.CDS.813.
- 2-Succinyl-6-hydroxy-2,4-cyclohexadiene-1-carboxylate -> H2O + o-Succinylbenzoate in the cytosol. O-succinylbenzoate-CoA synthase (EC 4.2.1.113), encoded by g.25201.CDS.186.
- ATP + CoA + o-Succinylbenzoate -> AMP + Diphosphate + O-Succinylbenzoyl-CoA in the cytosol. o-succinylbenzoate-CoA ligase (EC 6.2.1.26), encoded by g.25201.CDS.2552.
- O-Succinylbenzoyl-CoA -> CoA + 1,4-Dihydroxy-2-naphthoate in the cytosol. naphthoate synthase (EC 4.1.3.36), encoded by g.25201.CDS.2035.

Subsystem: Ubiquinone and other terpenoid-quinone biosynthesis